One subsystem of Model Exported from COBRA Toolbox (emilpaulitz/PCM), a genome-scale metabolic model of an organism or community that the file does not name: 4 reactions and 2 genes.

1. (S)-malate:NAD+ oxidoreductase, EC 1.1.1.37
   Malate + NAD+ → NADH + Oxaloacetate + H+, proton  (chloroplast)
   Genes: ATTul_0_3G42780

2. (S)-malate:NAD+ oxidoreductase (reversible), EC 1.1.1.37
   NADH + Oxaloacetate + H+, proton → Malate + NAD+  (chloroplast)
   Genes: ATTul_0_3G42780

3. (S)-malate:NADP+ oxidoreductase, EC 1.1.1.82
   NADP+ + Malate → NADPH + Oxaloacetate + H+, proton  (chloroplast)
   Genes: ATTul_0_5G56680

4. (S)-malate:NADP+ oxidoreductase (reversible), EC 1.1.1.82
   NADPH + Oxaloacetate + H+, proton → NADP+ + Malate  (chloroplast)
   Genes: ATTul_0_5G56680

Subsystem: MetaCyc:malate-oxaloacetate shuttle II